One subsystem of EMBL GEMs Vibrio campbellii ATCC BAA 1116 ATCC BAA 1116 BB120, a genome-scale metabolic model of Vibrio campbellii ATCC BAA 1116 ATCC BAA 1116 BB120: 216 reactions and 23 genes (part 2 of 2).
The model file names no subsystems; reactions are grouped by the subsystem or pathway that their identifiers have in BiGG, VMH, KEGG or MetaCyc, so a group may be only a fragment of its pathway.

- 2-hexadec-9-enoyl-sn-glycerol 3-phosphate + H2O → Glycerol 3-phosphate + 2 H+ + Hexadecenoate (n-C16:1) in the cytosol. Lysophospholipase L2 (2-acylglycerophosphotidate, n-C16:1), encoded by WP_012126586.1.
- 2-octadecanoyl-sn-glycerol 3-phosphate + H2O → Glycerol 3-phosphate + 2 H+ + Octadecanoate (n-C18:0) in the cytosol. Lysophospholipase L2 (2-acylglycerophosphotidate, n-C18:0) (EC 3.1.1.5), encoded by WP_012126586.1.
- 2-octadec-11-enoyl-sn-glycerol 3-phosphate + H2O → Glycerol 3-phosphate + 2 H+ + Octadecenoate (n-C18:1) in the cytosol. Lysophospholipase L2 (2-acylglycerophosphotidate, n-C18:1), encoded by WP_012126586.1.
- 2-Acyl-sn-glycero-3-phosphoethanolamine (n-C12:0) + H2O → Dodecanoate (n-C12:0) + Sn-Glycero-3-phosphoethanolamine + H+ in the cytosol. Lysophospholipase L2 (2-acylglycerophosphoethanolamine, n-C12:0), encoded by WP_012126586.1.
- Sn-Glycero-3-phosphoethanolamine + H2O → Ethanolamine + Glycerol 3-phosphate + H+ in the cytosol. Glycerophosphodiester phosphodiesterase (Glycerophosphoethanolamine) (EC 3.1.4.46), encoded by WP_012128752.1 or WP_012129847.1 or WP_012130148.1.
- 2-Acyl-sn-glycero-3-phosphoethanolamine (n-C14:0) + H2O → Sn-Glycero-3-phosphoethanolamine + H+ + Tetradecanoate (n-C14:0) in the cytosol. Lysophospholipase L2 (2-acylglycerophosphoethanolamine, n-C14:0), encoded by WP_012126586.1.
- 2-Acyl-sn-glycero-3-phosphoethanolamine (n-C14:1) + H2O → Sn-Glycero-3-phosphoethanolamine + H+ + Tetradecenoate (n-C14:1) in the cytosol. Lysophospholipase L2 (2-acylglycerophosphoethanolamine, n-C14:1), encoded by WP_012126586.1.
- 2-Acyl-sn-glycero-3-phosphoethanolamine (n-C16:0) + H2O → Sn-Glycero-3-phosphoethanolamine + H+ + Hexadecanoate (n-C16:0) in the cytosol. Lysophospholipase L2 (2-acylglycerophosphoethanolamine, n-C16:0) (EC 3.1.1.5), encoded by WP_012126586.1.
- 2-Acyl-sn-glycero-3-phosphoethanolamine (n-C16:1) + H2O → Sn-Glycero-3-phosphoethanolamine + H+ + Hexadecenoate (n-C16:1) in the cytosol. Lysophospholipase L2 (2-acylglycerophosphoethanolamine, n-C16:1), encoded by WP_012126586.1.
- 2-Acyl-sn-glycero-3-phosphoethanolamine (n-C18:0) + H2O → Sn-Glycero-3-phosphoethanolamine + H+ + Octadecanoate (n-C18:0) in the cytosol. Lysophospholipase L2 (2-acylglycerophosphoethanolamine, n-C18:0) (EC 3.1.1.5), encoded by WP_012126586.1.
- 2-Acyl-sn-glycero-3-phosphoethanolamine (n-C18:1) + H2O → Sn-Glycero-3-phosphoethanolamine + H+ + Octadecenoate (n-C18:1) in the cytosol. Lysophospholipase L2 (2-acylglycerophosphoethanolamine, n-C18:1), encoded by WP_012126586.1.
- 2-Acyl-sn-glycero-3-phosphoglycerol (n-C12:0) + H2O → Dodecanoate (n-C12:0) + Glycerophosphoglycerol + H+ in the cytosol. Lysophospholipase L2 (2-acylglycerophosphoglycerol, n-C12:0), encoded by WP_012126586.1.
- Glycerophosphoglycerol + H2O → Glycerol + Glycerol 3-phosphate + H+ in the cytosol. Glycerophosphodiester phosphodiesterase (Glycerophosphoglycerol) (EC 3.1.4.46), encoded by WP_012128752.1 or WP_012129847.1 or WP_012130148.1.
- 2-Acyl-sn-glycero-3-phosphoglycerol (n-C14:0) + H2O → Glycerophosphoglycerol + H+ + Tetradecanoate (n-C14:0) in the cytosol. Lysophospholipase L2 (2-acylglycerophosphoglycerol, n-C14:0), encoded by WP_012126586.1.
- 2-Acyl-sn-glycero-3-phosphoglycerol (n-C14:1) + H2O → Glycerophosphoglycerol + H+ + Tetradecenoate (n-C14:1) in the cytosol. Lysophospholipase L2 (2-acylglycerophosphoglycerol, n-C14:1), encoded by WP_012126586.1.
- 2-Acyl-sn-glycero-3-phosphoglycerol (n-C16:0) + H2O → Glycerophosphoglycerol + H+ + Hexadecanoate (n-C16:0) in the cytosol. Lysophospholipase L2 (2-acylglycerophosphoglycerol, n-C16:0), encoded by WP_012126586.1.
- 2-Acyl-sn-glycero-3-phosphoglycerol (n-C16:1) + H2O → Glycerophosphoglycerol + H+ + Hexadecenoate (n-C16:1) in the cytosol. Lysophospholipase L2 (2-acylglycerophosphoglycerol, n-C16:1), encoded by WP_012126586.1.
- 2-Acyl-sn-glycero-3-phosphoglycerol (n-C18:0) + H2O → Glycerophosphoglycerol + H+ + Octadecanoate (n-C18:0) in the cytosol. Lysophospholipase L2 (2-acylglycerophosphoglycerol, n-C18:0), encoded by WP_012126586.1.
- 2-Acyl-sn-glycero-3-phosphoglycerol (n-C18:1) + H2O → Glycerophosphoglycerol + H+ + Octadecenoate (n-C18:1) in the cytosol. Lysophospholipase L2 (2-acylglycerophosphoglycerol, n-C18:1), encoded by WP_012126586.1.
- H2O + Phosphatidylglycerophosphate (didodecanoyl, n-C12:0) → Phosphatidylglycerol (didodecanoyl, n-C12:0) + Phosphate in the periplasm. Phosphatidylglycerol phosphate phosphatase (periplasm, n-C14:0) (EC 3.1.3.27), encoded by WP_012127161.1 or WP_012130200.1.
- 2 Phosphatidylglycerol (didodecanoyl, n-C12:0) ⇌ Cardiolipin (tetradodecanoyl, n-C12:0) + Glycerol in the periplasm. Cardiolipin synthase (periplasmic, n-C12:0), encoded by WP_012128294.1.
- Cardiolipin (tetradodecanoyl, n-C12:0) + H2O → H+ + 1,2-didodecanoyl-sn-glycerol 3-phosphate + Phosphatidylglycerol (didodecanoyl, n-C12:0) in the periplasm. Cardiolipin hydrolase (periplasm, n-C12:0), no gene assigned.
- H2O + 1,2-didodecanoyl-sn-glycerol 3-phosphate → 2-dodecanoyl-sn-glycerol 3-phosphate + Dodecanoate (n-C12:0) in the periplasm. Phospholipase A1 (phosphatidate, n-C12:0) (periplasm) (EC 3.1.1.32), encoded by WP_012127779.1.
- H2O + 1,2-didodecanoyl-sn-glycerol 3-phosphate → 1-dodecanoyl-sn-glycerol 3-phosphate + Dodecanoate (n-C12:0) + H+ in the periplasm. Phospholipase A2 (phosphatidate, n-C12:0) (periplasm) (EC 3.1.1.4), encoded by WP_012127779.1.
- 1-dodecanoyl-sn-glycerol 3-phosphate + H2O → Dodecanoate (n-C12:0) + Glycerol 3-phosphate + H+ in the periplasm. Lysophospholipase L1 (2-acylglycerophosphotidate, n-C12:0) (periplasm) (EC 3.1.1.5), encoded by WP_012129386.1.
- H2O + Phosphatidylglycerol (didodecanoyl, n-C12:0) → 2-Acyl-sn-glycero-3-phosphoglycerol (n-C12:0) + Dodecanoate (n-C12:0) + H+ in the periplasm. Phospholipase A1 (phosphatidylglycerol, n-C12:0) (periplasm), encoded by WP_012127779.1.
- H2O + Phosphatidylglycerol (didodecanoyl, n-C12:0) → 1-Acyl-sn-glycero-3-phosphoglycerol (n-C12:0) + Dodecanoate (n-C12:0) + H+ in the periplasm. Phospholipase A2 (phosphatidylglycerol, n-C12:0) (periplasm), encoded by WP_012127779.1.
- 1-Acyl-sn-glycero-3-phosphoglycerol (n-C12:0) + H2O → Dodecanoate (n-C12:0) + Glycerophosphoglycerol + H+ in the periplasm. Lysophospholipase L1 (2-acylglycerophosphoglycerol, n-C12:0) (periplasm), encoded by WP_012129386.1.
- Glycerophosphoglycerol + H2O → Glycerol + Glycerol 3-phosphate + H+ in the periplasm. Glycerophosphodiester phosphodiesterase (Glycerophosphoglycerol) (EC 3.1.4.46), encoded by WP_012128752.1.
- 2 Phosphatidylglycerol (ditetradecanoyl, n-C14:0) ⇌ Cardiolipin (tetratetradecanoyl, n-C14:0) + Glycerol in the periplasm. Cardiolipin synthase (periplasmic, n-C14:0), encoded by WP_012128294.1.
- Cardiolipin (tetratetradecanoyl, n-C14:0) + H2O → H+ + 1,2-ditetradecanoyl-sn-glycerol 3-phosphate + Phosphatidylglycerol (ditetradecanoyl, n-C14:0) in the periplasm. Cardiolipin hydrolase (periplasm, n-C14:0), no gene assigned.
- H2O + 1,2-ditetradecanoyl-sn-glycerol 3-phosphate → 2-tetradecanoyl-sn-glycerol 3-phosphate + Tetradecanoate (n-C14:0) in the periplasm. Phospholipase A1 (phosphatidate, n-C14:0) (periplasm) (EC 3.1.1.32), encoded by WP_012127779.1.
- H2O + 1,2-ditetradecanoyl-sn-glycerol 3-phosphate → 1-tetradecanoyl-sn-glycerol 3-phosphate + H+ + Tetradecanoate (n-C14:0) in the periplasm. Phospholipase A2 (phosphatidate, n-C14:0) (periplasm) (EC 3.1.1.4), encoded by WP_012127779.1.
- 1-tetradecanoyl-sn-glycerol 3-phosphate + H2O → Glycerol 3-phosphate + H+ + Tetradecanoate (n-C14:0) in the periplasm. Lysophospholipase L1 (2-acylglycerophosphotidate, n-C14:0) (periplasm) (EC 3.1.1.5), encoded by WP_012129386.1.
- H2O + Phosphatidylglycerol (ditetradecanoyl, n-C14:0) → 2-Acyl-sn-glycero-3-phosphoglycerol (n-C14:0) + H+ + Tetradecanoate (n-C14:0) in the periplasm. Phospholipase A1 (phosphatidylglycerol, n-C14:0) (periplasm), encoded by WP_012127779.1.
- H2O + Phosphatidylglycerol (ditetradecanoyl, n-C14:0) → 1-Acyl-sn-glycero-3-phosphoglycerol (n-C14:0) + H+ + Tetradecanoate (n-C14:0) in the periplasm. Phospholipase A2 (phosphatidylglycerol, n-C14:0) (periplasm), encoded by WP_012127779.1.
- 1-Acyl-sn-glycero-3-phosphoglycerol (n-C14:0) + H2O → Glycerophosphoglycerol + H+ + Tetradecanoate (n-C14:0) in the periplasm. Lysophospholipase L1 (2-acylglycerophosphoglycerol, n-C14:0) (periplasm), encoded by WP_012129386.1.
- 2 Phosphatidylglycerol (ditetradec-7-enoyl, n-C14:1) ⇌ Cardiolipin (tetratetradec-7-enoyl, n-C14:1) + Glycerol in the periplasm. Cardiolipin synthase (periplasmic, n-C14:1), encoded by WP_012128294.1.
- Cardiolipin (tetratetradec-7-enoyl, n-C14:1) + H2O → H+ + 1,2-ditetradec-7-enoyl-sn-glycerol 3-phosphate + Phosphatidylglycerol (ditetradec-7-enoyl, n-C14:1) in the periplasm. Cardiolipin hydrolase (periplasm, n-C14:1), no gene assigned.
- H2O + 1,2-ditetradec-7-enoyl-sn-glycerol 3-phosphate → 2-tetradec-7-enoyl-sn-glycerol 3-phosphate + Tetradecenoate (n-C14:1) in the periplasm. Phospholipase A1 (phosphatidate, n-C14:1) (periplasm) (EC 3.1.1.32), encoded by WP_012127779.1.
- H2O + 1,2-ditetradec-7-enoyl-sn-glycerol 3-phosphate → 1-tetradec-7-enoyl-sn-glycerol 3-phosphate + H+ + Tetradecenoate (n-C14:1) in the periplasm. Phospholipase A2 (phosphatidate, n-C14:1) (periplasm) (EC 3.1.1.4), encoded by WP_012127779.1.
- 1-tetradec-7-enoyl-sn-glycerol 3-phosphate + H2O → Glycerol 3-phosphate + H+ + Tetradecenoate (n-C14:1) in the periplasm. Lysophospholipase L1 (2-acylglycerophosphotidate, n-C14:1) (periplasm) (EC 3.1.1.5), encoded by WP_012129386.1.
- H2O + Phosphatidylglycerol (ditetradec-7-enoyl, n-C14:1) → 2-Acyl-sn-glycero-3-phosphoglycerol (n-C14:1) + H+ + Tetradecenoate (n-C14:1) in the periplasm. Phospholipase A1 (phosphatidylglycerol, n-C14:1) (periplasm), encoded by WP_012127779.1.
- H2O + Phosphatidylglycerol (ditetradec-7-enoyl, n-C14:1) → 1-Acyl-sn-glycero-3-phosphoglycerol (n-C14:1) + H+ + Tetradecenoate (n-C14:1) in the periplasm. Phospholipase A2 (phosphatidylglycerol, n-C14:1) (periplasm), encoded by WP_012127779.1.
- 1-Acyl-sn-glycero-3-phosphoglycerol (n-C14:1) + H2O → Glycerophosphoglycerol + H+ + Tetradecenoate (n-C14:1) in the periplasm. Lysophospholipase L1 (2-acylglycerophosphoglycerol, n-C14:1) (periplasm), encoded by WP_012129386.1.
- 2 Phosphatidylglycerol (dihexadecanoyl, n-C16:0) ⇌ Cardiolipin (tetrahexadecanoyl, n-C16:0) + Glycerol in the periplasm. Cardiolipin synthase (periplasmic, n-C16:0), encoded by WP_012128294.1.
- Cardiolipin (tetrahexadecanoyl, n-C16:0) + H2O → H+ + 1,2-dihexadecanoyl-sn-glycerol 3-phosphate + Phosphatidylglycerol (dihexadecanoyl, n-C16:0) in the periplasm. Cardiolipin hydrolase (periplasm, n-C16:0), no gene assigned.
- H2O + 1,2-dihexadecanoyl-sn-glycerol 3-phosphate → 2-hexadecanoyl-sn-glycerol 3-phosphate + Hexadecanoate (n-C16:0) in the periplasm. Phospholipase A1 (phosphatidate, n-C16:0) (periplasm) (EC 3.1.1.32), encoded by WP_012127779.1.
- H2O + 1,2-dihexadecanoyl-sn-glycerol 3-phosphate → 1-hexadecanoyl-sn-glycerol 3-phosphate + H+ + Hexadecanoate (n-C16:0) in the periplasm. Phospholipase A2 (phosphatidate, n-C16:0) (periplasm) (EC 3.1.1.4), encoded by WP_012127779.1.
- 1-hexadecanoyl-sn-glycerol 3-phosphate + H2O → Glycerol 3-phosphate + H+ + Hexadecanoate (n-C16:0) in the periplasm. Lysophospholipase L1 (2-acylglycerophosphotidate, n-C16:0) (periplasm) (EC 3.1.1.5), encoded by WP_012129386.1.
- H2O + Phosphatidylglycerol (dihexadecanoyl, n-C16:0) → 2-Acyl-sn-glycero-3-phosphoglycerol (n-C16:0) + H+ + Hexadecanoate (n-C16:0) in the periplasm. Phospholipase A1 (phosphatidylglycerol, n-C16:0) (periplasm), encoded by WP_012127779.1.
- H2O + Phosphatidylglycerol (dihexadecanoyl, n-C16:0) → 1-Acyl-sn-glycero-3-phosphoglycerol (n-C16:0) + H+ + Hexadecanoate (n-C16:0) in the periplasm. Phospholipase A2 (phosphatidylglycerol, n-C16:0) (periplasm), encoded by WP_012127779.1.
- 1-Acyl-sn-glycero-3-phosphoglycerol (n-C16:0) + H2O → Glycerophosphoglycerol + H+ + Hexadecanoate (n-C16:0) in the periplasm. Lysophospholipase L1 (2-acylglycerophosphoglycerol, n-C16:0) (periplasm), encoded by WP_012129386.1.
- 2 Phosphatidylglycerol (dihexadec-9-enoyl, n-C16:1) ⇌ Cardiolipin (tetrahexadec-9-enoyl, n-C16:1) + Glycerol in the periplasm. Cardiolipin synthase (periplasmic, n-C16:1), encoded by WP_012128294.1.
- Cardiolipin (tetrahexadec-9-enoyl, n-C16:1) + H2O → H+ + 1,2-dihexadec-9-enoyl-sn-glycerol 3-phosphate + Phosphatidylglycerol (dihexadec-9-enoyl, n-C16:1) in the periplasm. Cardiolipin hydrolase (periplasm, n-C16:1), no gene assigned.
- H2O + 1,2-dihexadec-9-enoyl-sn-glycerol 3-phosphate → 1,2-Diacyl-sn-glycerol (dihexadec-9-enoyl, n-C16:1) + Phosphate in the periplasm. Phosphatidate phosphatase (periplasmic, n-C16:1), encoded by WP_012130200.1.
- H2O + 1,2-dihexadec-9-enoyl-sn-glycerol 3-phosphate → 2-hexadec-9-enoyl-sn-glycerol 3-phosphate + Hexadecenoate (n-C16:1) in the periplasm. Phospholipase A1 (phosphatidate, n-C16:1) (periplasm), encoded by WP_012127779.1.
- H2O + 1,2-dihexadec-9-enoyl-sn-glycerol 3-phosphate → 1-hexadec-9-enoyl-sn-glycerol 3-phosphate + H+ + Hexadecenoate (n-C16:1) in the periplasm. Phospholipase A2 (phosphatidate, n-C16:1) (periplasm), encoded by WP_012127779.1.
- 1-hexadec-9-enoyl-sn-glycerol 3-phosphate + H2O → Glycerol 3-phosphate + H+ + Hexadecenoate (n-C16:1) in the periplasm. Lysophospholipase L1 (2-acylglycerophosphotidate, n-C16:1) (periplasm), encoded by WP_012129386.1.
- H2O + Phosphatidylglycerol (dihexadec-9-enoyl, n-C16:1) → 2-Acyl-sn-glycero-3-phosphoglycerol (n-C16:1) + H+ + Hexadecenoate (n-C16:1) in the periplasm. Phospholipase A1 (phosphatidylglycerol, n-C16:1) (periplasm), encoded by WP_012127779.1.
- H2O + Phosphatidylglycerol (dihexadec-9-enoyl, n-C16:1) → 1-Acyl-sn-glycero-3-phosphoglycerol (n-C16:1) + H+ + Hexadecenoate (n-C16:1) in the periplasm. Phospholipase A2 (phosphatidylglycerol, n-C16:1) (periplasm), encoded by WP_012127779.1.
- 1-Acyl-sn-glycero-3-phosphoglycerol (n-C16:1) + H2O → Glycerophosphoglycerol + H+ + Hexadecenoate (n-C16:1) in the periplasm. Lysophospholipase L1 (2-acylglycerophosphoglycerol, n-C16:1) (periplasm), encoded by WP_012129386.1.
- 2 Phosphatidylglycerol (dioctadecanoyl, n-C18:0) ⇌ Cardiolipin (tetraoctadecanoyl, n-C18:0) + Glycerol in the periplasm. Cardiolipin synthase (periplasmic, n-C18:0), encoded by WP_012128294.1.
- Cardiolipin (tetraoctadecanoyl, n-C18:0) + H2O → H+ + 1,2-dioctadecanoyl-sn-glycerol 3-phosphate + Phosphatidylglycerol (dioctadecanoyl, n-C18:0) in the periplasm. Cardiolipin hydrolase (periplasm, n-C18:0), no gene assigned.
- H2O + 1,2-dioctadecanoyl-sn-glycerol 3-phosphate → 2-octadecanoyl-sn-glycerol 3-phosphate + Octadecanoate (n-C18:0) in the periplasm. Phospholipase A1 (phosphatidate, n-C18:0) (periplasm) (EC 3.1.1.32), encoded by WP_012127779.1.
- H2O + 1,2-dioctadecanoyl-sn-glycerol 3-phosphate → 1-octadecanoyl-sn-glycerol 3-phosphate + H+ + Octadecanoate (n-C18:0) in the periplasm. Phospholipase A2 (phosphatidate, n-C18:0) (periplasm) (EC 3.1.1.4), encoded by WP_012127779.1.
- 1-octadecanoyl-sn-glycerol 3-phosphate + H2O → Glycerol 3-phosphate + H+ + Octadecanoate (n-C18:0) in the periplasm. Lysophospholipase L1 (2-acylglycerophosphotidate, n-C18:0) (periplasm) (EC 3.1.1.5), encoded by WP_012129386.1.
- H2O + Phosphatidylglycerol (dioctadecanoyl, n-C18:0) → 2-Acyl-sn-glycero-3-phosphoglycerol (n-C18:0) + H+ + Octadecanoate (n-C18:0) in the periplasm. Phospholipase A1 (phosphatidylglycerol, n-C18:0) (periplasm), encoded by WP_012127779.1.
- H2O + Phosphatidylglycerol (dioctadecanoyl, n-C18:0) → 1-Acyl-sn-glycero-3-phosphoglycerol (n-C18:0) + H+ + Octadecanoate (n-C18:0) in the periplasm. Phospholipase A2 (phosphatidylglycerol, n-C18:0) (periplasm), encoded by WP_012127779.1.
- 1-Acyl-sn-glycero-3-phosphoglycerol (n-C18:0) + H2O → Glycerophosphoglycerol + H+ + Octadecanoate (n-C18:0) in the periplasm. Lysophospholipase L1 (2-acylglycerophosphoglycerol, n-C18:0) (periplasm), encoded by WP_012129386.1.
- 2 Phosphatidylglycerol (dioctadec-11-enoyl, n-C18:1) ⇌ Cardiolipin (tetraoctadec-11-enoyl, n-C18:1) + Glycerol in the periplasm. Cardiolipin synthase (periplasmic, n-C18:1), encoded by WP_012128294.1.
- Cardiolipin (tetraoctadec-11-enoyl, n-C18:1) + H2O → H+ + 1,2-dioctadec-11-enoyl-sn-glycerol 3-phosphate + Phosphatidylglycerol (dioctadec-11-enoyl, n-C18:1) in the periplasm. Cardiolipin hydrolase (periplasm, n-C18:1), no gene assigned.
- H2O + 1,2-dioctadec-11-enoyl-sn-glycerol 3-phosphate → 2-octadec-11-enoyl-sn-glycerol 3-phosphate + Octadecenoate (n-C18:1) in the periplasm. Phospholipase A1 (phosphatidate, n-C18:1) (periplasm), encoded by WP_012127779.1.
- H2O + 1,2-dioctadec-11-enoyl-sn-glycerol 3-phosphate → 1-octadec-11-enoyl-sn-glycerol 3-phosphate + H+ + Octadecenoate (n-C18:1) in the periplasm. Phospholipase A2 (phosphatidate, n-C18:1) (periplasm), encoded by WP_012127779.1.
- 1-octadec-11-enoyl-sn-glycerol 3-phosphate + H2O → Glycerol 3-phosphate + H+ + Octadecenoate (n-C18:1) in the periplasm. Lysophospholipase L1 (2-acylglycerophosphotidate, n-C18:1) (periplasm), encoded by WP_012129386.1.
- H2O + Phosphatidylglycerol (dioctadec-11-enoyl, n-C18:1) → 2-Acyl-sn-glycero-3-phosphoglycerol (n-C18:1) + H+ + Octadecenoate (n-C18:1) in the periplasm. Phospholipase A1 (phosphatidylglycerol, n-C18:1) (periplasm), encoded by WP_012127779.1.
- H2O + Phosphatidylglycerol (dioctadec-11-enoyl, n-C18:1) → 1-Acyl-sn-glycero-3-phosphoglycerol (n-C18:1) + H+ + Octadecenoate (n-C18:1) in the periplasm. Phospholipase A2 (phosphatidylglycerol, n-C18:1) (periplasm), encoded by WP_012127779.1.
- 1-Acyl-sn-glycero-3-phosphoglycerol (n-C18:1) + H2O → Glycerophosphoglycerol + H+ + Octadecenoate (n-C18:1) in the periplasm. Lysophospholipase L1 (2-acylglycerophosphoglycerol, n-C18:1) (periplasm), encoded by WP_012129386.1.
- H2O + Phosphatidylglycerophosphate (ditetradecanoyl, n-C14:0) → Phosphatidylglycerol (ditetradecanoyl, n-C14:0) + Phosphate in the periplasm. Phosphatidylglycerol phosphate phosphatase (periplasm, n-C14:0), encoded by WP_012127161.1 or WP_012130200.1.
- H2O + Phosphatidylglycerophosphate (ditetradec-7-enoyl, n-C14:1) → Phosphatidylglycerol (ditetradec-7-enoyl, n-C14:1) + Phosphate in the periplasm. Phosphatidylglycerol phosphate phosphatase (periplasm, n-C14:1), encoded by WP_012127161.1 or WP_012130200.1.
- H2O + Phosphatidylglycerophosphate (dihexadecanoyl, n-C16:0) → Phosphatidylglycerol (dihexadecanoyl, n-C16:0) + Phosphate in the periplasm. Phosphatidylglycerol phosphate phosphatase (periplasm, n-C16:0) (EC 3.1.3.27), encoded by WP_012127161.1 or WP_012130200.1.
- H2O + Phosphatidylglycerophosphate (dihexadec-9-enoyl, n-C16:1) → Phosphatidylglycerol (dihexadec-9-enoyl, n-C16:1) + Phosphate in the periplasm. Phosphatidylglycerol phosphate phosphatase (periplasm, n-C16:1) (EC 3.1.3.27), encoded by WP_012127161.1 or WP_012130200.1.
- H2O + Phosphatidylglycerophosphate (dioctadecanoyl, n-C18:0) → Phosphatidylglycerol (dioctadecanoyl, n-C18:0) + Phosphate in the periplasm. Phosphatidylglycerol phosphate phosphatase (periplasm, n-C18:0) (EC 3.1.3.27), encoded by WP_012127161.1 or WP_012130200.1.
- H2O + Phosphatidylglycerophosphate (dioctadec-11-enoyl, n-C18:1) → Phosphatidylglycerol (dioctadec-11-enoyl, n-C18:1) + Phosphate in the periplasm. Phosphatidylglycerol phosphate phosphatase (periplasm, n-C18:1) (EC 3.1.3.27), encoded by WP_012127161.1 or WP_012130200.1.
- H2O + Phosphatidylethanolamine (didodecanoyl, n-C12:0) → 2-Acyl-sn-glycero-3-phosphoethanolamine (n-C12:0) + Dodecanoate (n-C12:0) + H+ in the periplasm. Phospholipase A1 (phosphatidylethanolamine, n-C12:0) (periplasm), encoded by WP_012127779.1.
- H2O + Phosphatidylethanolamine (ditetradecanoyl, n-C14:0) → 2-Acyl-sn-glycero-3-phosphoethanolamine (n-C14:0) + H+ + Tetradecanoate (n-C14:0) in the periplasm. Phospholipase A1 (phosphatidylethanolamine, n-C14:0) (periplasm), encoded by WP_012127779.1.
- H2O + Phosphatidylethanolamine (ditetradec-7-enoyl, n-C14:1) → 2-Acyl-sn-glycero-3-phosphoethanolamine (n-C14:1) + H+ + Tetradecenoate (n-C14:1) in the periplasm. Phospholipase A1 (phosphatidylethanolamine, n-C14:1) (periplasm), encoded by WP_012127779.1.
- H2O + Phosphatidylethanolamine (dihexadecanoyl, n-C16:0) → 2-Acyl-sn-glycero-3-phosphoethanolamine (n-C16:0) + H+ + Hexadecanoate (n-C16:0) in the periplasm. Phospholipase A1 (phosphatidylethanolamine, n-C16:0) (periplasm) (EC 3.1.1.32), encoded by WP_012127779.1.
- H2O + Phosphatidylethanolamine (dihexadec-9enoyl, n-C16:1) → 2-Acyl-sn-glycero-3-phosphoethanolamine (n-C16:1) + H+ + Hexadecenoate (n-C16:1) in the periplasm. Phospholipase A1 (phosphatidylethanolamine, n-C16:1) (periplasm), encoded by WP_012127779.1.
- H2O + Phosphatidylethanolamine (dioctadecanoyl, n-C18:0) → 2-Acyl-sn-glycero-3-phosphoethanolamine (n-C18:0) + H+ + Octadecanoate (n-C18:0) in the periplasm. Phospholipase A1 (phosphatidylethanolamine, n-C18:0) (periplasm) (EC 3.1.1.32), encoded by WP_012127779.1.
- H2O + Phosphatidylethanolamine (dioctadec-11-enoyl, n-C18:1) → 2-Acyl-sn-glycero-3-phosphoethanolamine (n-C18:1) + H+ + Octadecenoate (n-C18:1) in the periplasm. Phospholipase A1 (phosphatidylethanolamine, n-C18:1) (periplasm), encoded by WP_012127779.1.
- H2O + Phosphatidylethanolamine (didodecanoyl, n-C12:0) → 1-Acyl-sn-glycero-3-phosphoethanolamine (n-C12:0) + Dodecanoate (n-C12:0) + H+ in the periplasm. Phospholipase A2 (phosphatidylethanolamine, n-C12:0) (periplasm), encoded by WP_012127779.1.
- 1-Acyl-sn-glycero-3-phosphoethanolamine (n-C12:0) + H2O → Dodecanoate (n-C12:0) + Sn-Glycero-3-phosphoethanolamine + H+ in the periplasm. Lysophospholipase L1 (2-acylglycerophosphoethanolamine, n-C12:0) (periplasm), encoded by WP_012129386.1.
- Sn-Glycero-3-phosphoethanolamine + H2O → Ethanolamine + Glycerol 3-phosphate + H+ in the periplasm. Glycerophosphodiester phosphodiesterase (Glycerophosphoethanolamine) (EC 3.1.4.46), encoded by WP_012128752.1.
- H2O + Phosphatidylethanolamine (ditetradecanoyl, n-C14:0) → 1-Acyl-sn-glycero-3-phosphoethanolamine (n-C14:0) + H+ + Tetradecanoate (n-C14:0) in the periplasm. Phospholipase A2 (phosphatidylethanolamine, n-C14:0) (periplasm), encoded by WP_012127779.1.
- 1-Acyl-sn-glycero-3-phosphoethanolamine (n-C14:0) + H2O → Sn-Glycero-3-phosphoethanolamine + H+ + Tetradecanoate (n-C14:0) in the periplasm. Lysophospholipase L1 (2-acylglycerophosphoethanolamine, n-C14:0) (periplasm), encoded by WP_012129386.1.
- H2O + Phosphatidylethanolamine (ditetradec-7-enoyl, n-C14:1) → 1-Acyl-sn-glycero-3-phosphoethanolamine (n-C14:1) + H+ + Tetradecenoate (n-C14:1) in the periplasm. Phospholipase A2 (phosphatidylethanolamine, n-C14:1) (periplasm), encoded by WP_012127779.1.
- 1-Acyl-sn-glycero-3-phosphoethanolamine (n-C14:1) + H2O → Sn-Glycero-3-phosphoethanolamine + H+ + Tetradecenoate (n-C14:1) in the periplasm. Lysophospholipase L1 (2-acylglycerophosphoethanolamine, n-C14:1) (periplasm), encoded by WP_012129386.1.
- H2O + Phosphatidylethanolamine (dihexadecanoyl, n-C16:0) → 1-Acyl-sn-glycero-3-phosphoethanolamine (n-C16:0) + H+ + Hexadecanoate (n-C16:0) in the periplasm. Phospholipase A2 (phosphatidylethanolamine, n-C16:0) (periplasm), encoded by WP_012127779.1.
- 1-Acyl-sn-glycero-3-phosphoethanolamine (n-C16:0) + H2O → Sn-Glycero-3-phosphoethanolamine + H+ + Hexadecanoate (n-C16:0) in the periplasm. Lysophospholipase L1 (2-acylglycerophosphoethanolamine, n-C16:0) (periplasm), encoded by WP_012129386.1.
- H2O + Phosphatidylethanolamine (dihexadec-9enoyl, n-C16:1) → 1-Acyl-sn-glycero-3-phosphoethanolamine (n-C16:1) + H+ + Hexadecenoate (n-C16:1) in the periplasm. Phospholipase A2 (phosphatidylethanolamine, n-C16:1) (periplasm), encoded by WP_012127779.1.
- 1-Acyl-sn-glycero-3-phosphoethanolamine (n-C16:1) + H2O → Sn-Glycero-3-phosphoethanolamine + H+ + Hexadecenoate (n-C16:1) in the periplasm. Lysophospholipase L1 (2-acylglycerophosphoethanolamine, n-C16:1) (periplasm), encoded by WP_012129386.1.
- H2O + Phosphatidylethanolamine (dioctadecanoyl, n-C18:0) → 1-Acyl-sn-glycero-3-phosphoethanolamine (n-C18:0) + H+ + Octadecanoate (n-C18:0) in the periplasm. Phospholipase A2 (phosphatidylethanolamine, n-C18:0) (periplasm), encoded by WP_012127779.1.
- 1-Acyl-sn-glycero-3-phosphoethanolamine (n-C18:0) + H2O → Sn-Glycero-3-phosphoethanolamine + H+ + Octadecanoate (n-C18:0) in the periplasm. Lysophospholipase L1 (2-acylglycerophosphoethanolamine, n-C18:0) (periplasm), encoded by WP_012129386.1.
- H2O + Phosphatidylethanolamine (dioctadec-11-enoyl, n-C18:1) → 1-Acyl-sn-glycero-3-phosphoethanolamine (n-C18:1) + H+ + Octadecenoate (n-C18:1) in the periplasm. Phospholipase A2 (phosphatidylethanolamine, n-C18:1) (periplasm), encoded by WP_012127779.1.
- 1-Acyl-sn-glycero-3-phosphoethanolamine (n-C18:1) + H2O → Sn-Glycero-3-phosphoethanolamine + H+ + Octadecenoate (n-C18:1) in the periplasm. Lysophospholipase L1 (2-acylglycerophosphoethanolamine, n-C18:1) (periplasm), encoded by WP_012129386.1.

Subsystem: Glycerophospholipid metabolism